Organism: Homo sapiens
Category: Metabolic

Reactions:
1. NADH + Dihydroxyacetone phosphate + Hydrogen Ion => NAD + Glycerol 3-phosphate; enzyme: Glycerol-3-phosphate dehydrogenase [NAD(+)], cytoplasmic (GPD1)
2. Meadoyl-CoA + Glycerol 3-phosphate => Coenzyme A + LPA(20:3(5Z,8Z,11Z)/0:0); enzyme: Glycerol-3-phosphate acyltransferase 1, mitochondrial (GPAM)
3. Clupanodonoyl-CoA + LPA(20:3(5Z,8Z,11Z)/0:0) => Coenzyme A + PA(20:3(5Z,8Z,11Z)/22:5(7Z,10Z,13Z,16Z,19Z)); enzyme: 1-acyl-sn-glycerol-3-phosphate acyltransferase alpha (AGPAT1)
4. PA(20:3(5Z,8Z,11Z)/22:5(7Z,10Z,13Z,16Z,19Z)) + Water => DG(20:3(5Z,8Z,11Z)/22:5(7Z,10Z,13Z,16Z,19Z)/0:0) + Phosphate; enzyme: Phosphatidate phosphatase LPIN1 (LPIN1)
5. Eicosapentaenoyl-CoA + DG(20:3(5Z,8Z,11Z)/22:5(7Z,10Z,13Z,16Z,19Z)/0:0) => Coenzyme A + TG(20:3(5Z,8Z,11Z)/22:5(7Z,10Z,13Z,16Z,19Z)/20:5(5Z,8Z,11Z,14Z,17Z)); enzyme: Diacylglycerol O-acyltransferase 1 (DGAT1)

Linked pathways:
Glycolysis via Dihydroxyacetone phosphate

Proteins:
Glycerol-3-phosphate acyltransferase 1, mitochondrial (GPAM, Q9HCL2); Glycerol-3-phosphate dehydrogenase [NAD(+)], cytoplasmic (GPD1, P21695); 1-acyl-sn-glycerol-3-phosphate acyltransferase alpha (AGPAT1, Q99943); Diacylglycerol O-acyltransferase 1 (DGAT1, O75907); Phosphatidate phosphatase LPIN1 (LPIN1, Q14693)

Metabolites:
Clupanodonoyl-CoA; Coenzyme A; DG(20:3(5Z,8Z,11Z)/22:5(7Z,10Z,13Z,16Z,19Z)/0:0); Dihydroxyacetone phosphate; Eicosapentaenoyl-CoA; Glycerol 3-phosphate; Hydrogen Ion; LPA(20:3(5Z,8Z,11Z)/0:0); Meadoyl-CoA; NAD; NADH; PA(20:3(5Z,8Z,11Z)/22:5(7Z,10Z,13Z,16Z,19Z)); Phosphate; TG(20:3(5Z,8Z,11Z)/22:5(7Z,10Z,13Z,16Z,19Z)/20:5(5Z,8Z,11Z,14Z,17Z)); Water

Description:
A triglyceride (TG, triacylglycerol, TAG, or triacylglyceride) is an ester derived from glycerol and three fatty acids. Triglycerides are the main constituents of body fat in humans and other animals, as well as vegetable fat. They are also present in the blood to enable the bidirectional transference of adipose fat and blood glucose from the liver, and are a major component of human skin oils. (Wikipedia) De novo biosynthesis of triglycerides is also known as the phosphatidic acid pathway, and it is mainly associated with the liver and adipose tissue. All membrane-localized enzymes are coloured dark green in the image. First, dihydroxyacetone phosphate (or glycerone phosphate) from glycolysis is used by the cytosolic enzyme glycerol-3-phosphate dehydrogenase [NAD(+)] to synthesize sn-glycerol 3-phosphate. Second, the mitochondrial outer membrane enzyme glycerol-3-phosphate acyltransferase esterifies an acyl-group to the sn-1 position of sn-glycerol 3-phosphate to form 1-acyl-sn-glycerol 3-phosphate (lysophosphatidic acid or LPA). The next three steps are localized to the endoplasmic reticulum membrane. The enzyme 1-acyl-sn-glycerol-3-phosphate acyltransferase converts LPA into phosphatidic acid (1,2-diacyl-sn-glycerol 3-phosphate) by esterifying an acyl-group to the sn-2 position of the glycerol backbone. Next, magnesium-dependent phosphatidate phosphatase catalyzes the conversion of phosphatidic acid into diacylglycerol. Last, the enzyme diacylglycerol O-acyltransferase synthesizes triacylglycerol from diacylglycerol and a fatty acyl-CoA.

References:
PMID 18238778, PMID 21873652, PMID 16214399, PMID 8944226, PMID 24549054, PMID 7772607, PMID 14702039, PMID 17974005

Pathway: De Novo Triacylglycerol Biosynthesis TG(20:3(5Z,8Z,11Z)/22:5(7Z,10Z,13Z,16Z,19Z)/20:5(5Z,8Z,11Z,14Z,17Z)) (SMP0023381, PW024256)